Pentose and glucuronate interconversions - Staphylococcus aureus subsp. aureus 55/2053
KEGG pathway saua00040
Organism: Staphylococcus aureus subsp. aureus 55/2053 (Prokaryotes > Bacteria > Bacilli > Staphylococcus)
Projected from a reference pathway through KEGG orthologs, so not all of it need apply to this organism.
Class: Metabolism > Carbohydrate metabolism

Reactions:
Xylitol <=> D-Xylulose. Xylitol + NAD+ <=> D-Xylulose + NADH + H+ (R01896, EC 1.1.1.14). Catalysed by L-iditol 2-dehydrogenase: SAAG_00729, SAAG_00731.
D-Glucose 1-phosphate => UDP-glucose. UTP + D-Glucose 1-phosphate <=> Diphosphate + UDP-glucose (R00289, EC 2.7.7.9). Catalysed by UTP--glucose-1-phosphate uridylyltransferase: SAAG_00317.
D-Ribulose 5-phosphate <=> D-Xylulose 5-phosphate (R01529, EC 5.1.3.1). Catalysed by ribulose-phosphate 3-epimerase: SAAG_01819.
D-Ribitol 5-phosphate <=> D-Ribulose 5-phosphate. D-Ribitol 5-phosphate + NADP+ <=> D-Ribulose 5-phosphate + NADPH + H+ (R01525, EC 1.1.1.405). Catalysed by ribitol-5-phosphate 2-dehydrogenase (NADP+): SAAG_00733, SAAG_00737.
D-Ribulose <=> D-Ribulose 5-phosphate. ATP + D-Ribulose <=> ADP + D-Ribulose 5-phosphate (R01526, EC 2.7.1.16). Catalysed by L-ribulokinase: SAAG_00970.
L-Ribulose <=> L-Ribulose 5-phosphate. ATP + L-Ribulose <=> ADP + L-Ribulose 5-phosphate (R02439, EC 2.7.1.16). Catalysed by L-ribulokinase: SAAG_00970.
D-Ribitol 5-phosphate <=> CDP-ribitol. CTP + D-Ribitol 5-phosphate <=> Diphosphate + CDP-ribitol (R02921, EC 2.7.7.40). Catalysed by D-ribitol-5-phosphate cytidylyltransferase: SAAG_00732, SAAG_00736.
